One subsystem of AGORA2 Enterococcus faecalis B594, a genome-scale metabolic model of Enterococcus faecalis B594, version 2.01: 64 reactions and 29 genes.

reaction | equation | compartment | EC | gene rule | PMID
CDP-glycerol polyglycerophosphate glycerophosphotransferase | N-Acetyl-beta-D-mannosaminyl-1,4-N-acetyl-D- glucosaminyldiphosphoundecaprenol + 45 CDPglycerol <=> 45 CMP + 45 H+ + Prenol-45n teichoic acid | cytosol | - | SAW_RS09710 and SAW_RS15775 | -
D-alanine-polyphosphoribitol ligase | 45 D-alanine + 45 ATP + Prenol-45n teichoic acid => 45 AMP + 45 H2O + 45 Diphosphate + Prenol-45n teichoic acid-alanine substituted | cytosol | - | SAW_RS16780 and SAW_RS16785 and SAW_RS16775 and SAW_RS16790 | -
Teichoic acid D-alanine substituted export | Peptidoglycan polymer (n-1 subunits) + Prenol-45n teichoic acid-alanine substituted <=> glycerol teichoic acid (n=45), linked, D-ala substituted + Undecaprenyl phosphate | cytosol | - | (SAW_RS15735 or SAW_RS14570) and (SAW_RS15740 or SAW_RS14565) | -
UDP-N-acetylglucosamine:undecaprenylphosphate N-acetylglucosamine -1-phosphate transferase | UDP-N-acetyl-alpha-D-glucosamine(2-) + Undecaprenyl phosphate => UMP + Undecaprenyl diphospho N-acetyl-glucosamine | cytosol | 2.7.8.33 | SAW_RS14630 | -
Minor teichoic acid synthesis (n=30) | H2O + 30 UDP-N-acetyl-D-galactosamine(2-) + 30 UDPglucose <=> minor teichoic acid (acetylgalactosamine glucose phosphate, n=30) + 30 UDP + 30 UMP | cytosol | - | - | -
phospho-N-acetylmuramoyl-pentapeptide-transferase (gamma-glutamate) | UDP-N-acetylmuramoyl-L-alanyl-gamma-D-glutamyl-L-lysyl-D-alanyl-D-alanine + Undecaprenyl phosphate => Undecaprenyl-diphospho-N-acetylmuramoyl-L-alanyl-gamma-D-glutamyl-L-lysyl-D-alanyl-D-alanine + UMP | cytosol | 2.7.8.13 | SAW_RS08765 | -
UDP-N-acetylglucosamine-N-acetylmuramyl-(pentapeptide)pyrophosphoryl-undecaprenol N-acetylglucosamine transferase | Undecaprenyl-diphospho-N-acetylmuramoyl-L-alanyl-gamma-D-glutamyl-L-lysyl-D-alanyl-D-alanine + UDP-N-acetyl-alpha-D-glucosamine(2-) => H+ + Undecaprenyl-diphospho-N-acetylmuramoyl-(N-acetylglucosamine)-L-alanyl-gamma-D-glutamyl-L-lysyl-D-alanyl-D-alanine + UDP | cytosol | 2.4.1.227 | SAW_RS08775 | -
glutamine synthetase (uaaGgla) | ATP + Ammonium + Undecaprenyl-diphospho-N-acetylmuramoyl-(N-acetylglucosamine)-L-alanyl-gamma-D-glutamyl-L-lysyl-D-alanyl-D-alanine => ADP + H+ + phosphate + Undecaprenyl-diphospho-N-acetylmuramoyl-(N-acetylglucosamine)-L-alanyl-D-isoglutaminyl-L-lysyl-D-alanyl-D-alanine | cytosol | 6.3.1.2 | SAW_RS14455 | -
phospho-N-acetylmuramoyl-pentapeptide-transferase (meso-2,6-diaminopimelate) | Undecaprenyl phosphate + UDP-N-acetylmuramoyl-L-alanyl-D-glutamyl-meso-2,6-diaminopimeloyl-D-alanyl-D-alanine => Undecaprenyl-diphospho-N-acetylmuramoyl-L-alanyl-D-glutamyl-meso-2,6-diaminopimeloyl-D-alanyl-D-alanine + UMP | cytosol | 2.7.8.13 | SAW_RS08765 | -
UDP-N-acetylglucosamine-N-acetylmuramyl-(pentapeptide)pyrophosphoryl-undecaprenol N-acetylglucosamine transferase | UDP-N-acetyl-alpha-D-glucosamine(2-) + Undecaprenyl-diphospho-N-acetylmuramoyl-L-alanyl-D-glutamyl-meso-2,6-diaminopimeloyl-D-alanyl-D-alanine => H+ + Undecaprenyl-diphospho-N-acetylmuramoyl-(N-acetylglucosamine)-L-ala-D-glu-meso-2,6-diaminopimeloyl-D-ala-D-ala + UDP | cytosol | 2.4.1.227 | SAW_RS08775 | -
glutamine synthetase (uaagmda) | ATP + Ammonium + Undecaprenyl-diphospho-N-acetylmuramoyl-(N-acetylglucosamine)-L-ala-D-glu-meso-2,6-diaminopimeloyl-D-ala-D-ala => ADP + H+ + phosphate + Undecaprenyl-diphospho-N-acetylmuramoyl-(N-acetylglucosamine)-L-alanyl-D-glutaminyl-meso-2,6-diaminopimeloyl-D-alanyl-D-alanine | cytosol | 6.3.1.2 | SAW_RS14455 | -
Peptidoglycan subunit synthesis | Peptidoglycan polymer (n-1 subunits) + H+ + Undecaprenyl-diphospho-N-acetylmuramoyl-(N-acetylglucosamine)-L-ala-D-glu-meso-2,6-diaminopimeloyl-D-ala-D-ala => Peptidoglycan polymer (n subunits) + CO2 + Undecaprenyl diphosphate | cytosol | - | SAW_RS07295 or SAW_RS09590 or SAW_RS12440 | -
undecaprenyl-diphosphatase | H2O + Undecaprenyl diphosphate => H+ + phosphate + Undecaprenyl phosphate | cytosol | 3.6.1.27 | SAW_RS15510 | -
Teichoic acid glucose substituted export | Peptidoglycan polymer (n-1 subunits) + Prenol-45n teichoic acid-glucose substituted <=> glycerol teichoic acid (n=45), linked, glucose substituted + Undecaprenyl phosphate | cytosol | - | (SAW_RS14570 or SAW_RS15735) and (SAW_RS15740 or SAW_RS14565) | -
Teichoic acid unsubstituted export | Peptidoglycan polymer (n-1 subunits) + Prenol-45n teichoic acid <=> glycerol teichoic acid (n=45), linked, unsubstituted + Undecaprenyl phosphate | cytosol | - | (SAW_RS14570 or SAW_RS15735) and (SAW_RS14565 or SAW_RS15740) | -
Polyglycerol-phosphate alpha-glucosyltransferase | Prenol-45n teichoic acid + 45 UDPglucose <=> 45 H+ + Prenol-45n teichoic acid-glucose substituted + 45 UDP | cytosol | - | - | -
Ethanolamine ammonia-lyase | Ethanolamine => Acetaldehyde + Ammonium | cytosol | 4.3.1.7 | SAW_RS11915 or SAW_RS11910 | -
glucosamine-1-phosphate N-acetyltransferase | Acetyl-CoA + D-Glucosamine 1-phosphate => N-Acetyl-D-glucosamine 1-phosphate + CoA + H+ | cytosol | 2.3.1.157 | 1157365.3.101_5_4.peg | -
glutamine synthetase (uaaAgld) | ATP + Ammonium + Undecaprenyl-diphospho-N-acetylmuramoyl-(N-acetylglucosamine)-L-alanyl-D-glutamyl-L-lysyl-D-alanyl-D-alanine => ADP + H+ + phosphate + Undecaprenyl-diphospho-N-acetylmuramoyl-(N-acetylglucosamine)-L-alanyl-D-glutaminyl-L-lysyl-D-alanyl-D-alanine | cytosol | 6.3.1.2 | SAW_RS14455 | -
Hexadecanoyl(palmitoyl)-glycerol-3-phosphate O-acyltransferase | Glycerol 3-phosphate + fa6coa,Iso-C16:0 CoA Isohexadecanoyl-CoA <=> 1-hexadecanoyl-sn-glycerol 3-phosphate + CoA | cytosol | - | SAW_RS18245 and SAW_RS11970 | -
isoheptadecanoyl-UDP-glucosyltransferase (monoglucosyl) | 1,2-Diisoheptadecanoyl-sn-glycerol + UDPglucose <=> H+ + Monoglucosyl-1,2 diisoheptadecanoylglycerol + UDP | cytosol | - | - | -
isoheptadecanoyl-UDP-glucosyltransferase (diglucosyl) | Monoglucosyl-1,2 diisoheptadecanoylglycerol + UDPglucose <=> Diglucosyl-1,2 diisoheptadecanoylglycerol + H+ + UDP | cytosol | - | - | -
isoheptadecanoyl-lipoteichoic acid synthesis (n=24), linked, unsubstituted | 24 CDPglycerol + Diglucosyl-1,2 diisoheptadecanoylglycerol <=> 24 CMP + 24 H+ + Isoheptadecanoyllipoteichoic acid (n=24), linked, unsubstituted | cytosol | 2.7.8.12 | SAW_RS15775 | -
Isoheptadecanoyl-lipoteichoic acid synthesis n=24 linked glucose substituted | Isoheptadecanoyllipoteichoic acid (n=24), linked, unsubstituted + 24 UDPglucose <=> 24 H+ + Isoheptadecanoyllipoteichoic acid (n=24), linked, glucose substituted + 24 UDP | cytosol | - | - | -
Isoheptadecanoyl-lipoteichoic acid synthesis n=24 unlinked D-alanine substituted | 24 D-alanine + 24 ATP + Isoheptadecanoyllipoteichoic acid (n=24), linked, unsubstituted => 24 AMP + 24 H2O + Isoheptadecanoyllipoteichoic acid (n=24), linked, D-alanine substituted + 24 Diphosphate | cytosol | - | SAW_RS16775 | -
isoheptadecanoyl-lipoteichoic acid synthesis (n=24), linked, N-acetylglucosamine substituted | Isoheptadecanoyllipoteichoic acid (n=24), linked, unsubstituted + 24 UDP-N-acetyl-alpha-D-glucosamine(2-) <=> 24 H+ + Isoheptadecanoyllipoteichoic acid (n=24), linked, N-acetyl-D-glucosamine + 24 UDP | cytosol | 2.7.8.- | SAW_RS14630 | -
phosphoglucosamine mutase | D-Glucosamine 1-phosphate <=> D-Glucosamine 6-phosphate | cytosol | 5.4.2.10 | 1157365.3.2070_3.peg | -
Stearoyl-glycerol-3-phosphate O-acyltransferase | Glycerol 3-phosphate + Stearoyl-CoA (n-C18:0CoA) => 1-octadecanoyl-sn-glycerol 3-phosphate + CoA | cytosol | - | SAW_RS11970 and SAW_RS18245 | -
Stearoyl-UDP-glucosyltransferase monoglucosyl | 1,2-Diacyl-sn-glycerol (dioctadecanoyl, n-C18:0) + UDPglucose => H+ + Monoglucosyl-1,2 distearoylglycerol + UDP | cytosol | - | - | -
Stearoyl-UDP-glucosyltransferase diglucosyl | Monoglucosyl-1,2 distearoylglycerol + UDPglucose => Diglucosyl-1,2 distearoylglycerol + H+ + UDP | cytosol | - | - | -
stearoyl-lipoteichoic acid synthesis (n=24), linked, unsubstituted | 24 CDPglycerol + Diglucosyl-1,2 distearoylglycerol <=> 24 CMP + 24 H+ + Stearoyllipoteichoic acid (n=24), linked, unsubstituted | cytosol | 2.7.8.12 | SAW_RS15775 | -
Stearoyl-lipoteichoic acsd synthesis n=24 linked glucose substituted | Stearoyllipoteichoic acid (n=24), linked, unsubstituted + 24 UDPglucose <=> 24 H+ + Stearoyllipoteichoic acid (n=24), linked, glucose substituted + 24 UDP | cytosol | - | - | -
Stearoyl-lipoteichoic acid synthesis n=24 unlinked D-alanine substituted | 24 D-alanine + 24 ATP + Stearoyllipoteichoic acid (n=24), linked, unsubstituted => 24 AMP + 24 H2O + 24 Diphosphate + Stearoyllipoteichoic acid (n=24), linked, D-alanine substituted | cytosol | - | SAW_RS16775 | -
stearoyl-lipoteichoic acid synthesis (n=24), linked, N-acetylglucosamine substituted | Stearoyllipoteichoic acid (n=24), linked, unsubstituted + 24 UDP-N-acetyl-alpha-D-glucosamine(2-) <=> 24 H+ + Stearoyllipoteichoic acid (n=24), linked, N-acetyl-D-glucosamine + 24 UDP | cytosol | 2.7.8.- | SAW_RS14630 | -
Tetradecanoyl-CoA(myristoyl)-glycerol-3-phosphate O-acyltransferase | Glycerol 3-phosphate + Tetradecanoyl-CoA (n-C14:0CoA) <=> 1-tetradecanoyl-sn-glycerol 3-phosphate + CoA | cytosol | - | SAW_RS11970 and SAW_RS18245 | -
DTDP-4-Dehydrorhamnose 3, 5-Epimerase | dTDP-4-dehydro-6-deoxy-alpha-D-glucose(2-) => dTDP-4-dehydro-6-deoxy-L-mannose(2-) | cytosol | 5.1.3.13 | SAW_RS14605 | -
myristoyl-lipoteichoic acid synthesis (n=24), linked, unsubstituted | 24 CDPglycerol + Diglucosyl-1,2 dimyristoylglycerol <=> 24 CMP + 24 H+ + Myristoyllipoteichoic acid (n=24), linked, unsubstituted | cytosol | 2.7.8.12 | SAW_RS15775 | -
Myristoyl-lipoteichoic acid synthesis n=24 unlinked D-alanine substituted | 24 D-alanine + 24 ATP + Myristoyllipoteichoic acid (n=24), linked, unsubstituted => 24 AMP + 24 H2O + Myristoyllipoteichoic acid (n=24), linked, D-alanine substituted + 24 Diphosphate | cytosol | - | SAW_RS16775 | -
myristoyl-lipoteichoic acid synthesis (n=24), linked, N-acetylglucosamine substituted | Myristoyllipoteichoic acid (n=24), linked, unsubstituted + 24 UDP-N-acetyl-alpha-D-glucosamine(2-) <=> 24 H+ + Myristoyllipoteichoic acid (n=24), linked, N-acetyl-D-glucosamine + 24 UDP | cytosol | 2.7.8.- | SAW_RS14630 | -
palmitoyl-lipoteichoic acid synthesis (n=24), linked, unsubstituted | 24 CDPglycerol + Diglucosyl-1,2 dipalmitoylglycerol <=> 24 CMP + 24 H+ + Palmitoyllipoteichoic acid (n=24), linked, unsubstituted | cytosol | 2.7.8.12 | SAW_RS15775 | -
Palmitoyl-lipoteichoic acid synthesis n=24 unlinked D-alanine substituted | 24 D-alanine + 24 ATP + Palmitoyllipoteichoic acid (n=24), linked, unsubstituted => 24 AMP + 24 H2O + Palmitoyllipoteichoic acid (n=24), linked, D-alanine substituted + 24 Diphosphate | cytosol | - | SAW_RS16775 | -
palmitoyl-lipoteichoic acid synthesis (n=24), linked, N-acetylglucosamine substituted | Palmitoyllipoteichoic acid (n=24), linked, unsubstituted + 24 UDP-N-acetyl-alpha-D-glucosamine(2-) <=> 24 H+ + Palmitoyllipoteichoic acid (n=24), linked, N-acetyl-D-glucosamine + 24 UDP | cytosol | 2.7.8.- | SAW_RS14630 | -
anteisopentadecanoyl-lipoteichoic acid synthesis (n=24), linked, unsubstituted | 24 CDPglycerol + Diglucosyl-1,2 dianteisopentadecanoylglycerol <=> Anteisopentadecanoyllipoteichoic acid (n=24), linked, unsubstituted + 24 CMP + 24 H+ | cytosol | 2.7.8.12 | SAW_RS15775 | -
Anteisopentadecanoyl-lipoteichoic acid synthesis n=24 unlinked D-alanine substituted | Anteisopentadecanoyllipoteichoic acid (n=24), linked, unsubstituted + 24 D-alanine + 24 ATP => Anteisopentadecanoyllipoteichoic acid (n=24), linked, D-alanine substituted + 24 AMP + 24 H2O + 24 Diphosphate | cytosol | - | SAW_RS16775 | -
anteisopentadecanoyl-lipoteichoic acid synthesis (n=24), linked, N-acetylglucosamine substituted | Anteisopentadecanoyllipoteichoic acid (n=24), linked, unsubstituted + 24 UDP-N-acetyl-alpha-D-glucosamine(2-) <=> Anteisopentadecanoyllipoteichoic acid (n=24), linked, N-acetyl-D-glucosamine + 24 H+ + 24 UDP | cytosol | 2.7.8.- | SAW_RS14630 | -
anteisoheptadecanoyl-lipoteichoic acid synthesis (n=24), linked, unsubstituted | 24 CDPglycerol + Diglucosyl-1,2 dianteisoheptadecanoylglycerol <=> Anteisoheptadecanoyllipoteichoic acid (n=24), linked, unsubstituted + 24 CMP + 24 H+ | cytosol | 2.7.8.12 | SAW_RS15775 | -
Anteisoheptadecanoyl-lipoteichoic acid synthesis n=24 linked glucose substituted | Anteisoheptadecanoyllipoteichoic acid (n=24), linked, unsubstituted + 24 UDPglucose <=> Anteisoheptadecanoyllipoteichoic acid (n=24), linked, glucose substituted + 24 H+ + 24 UDP | cytosol | - | - | -
Anteisoheptadecanoyl-lipoteichoic acid synthesis n=24 unlinked D-alanine substituted | Anteisoheptadecanoyllipoteichoic acid (n=24), linked, unsubstituted + 24 D-alanine + 24 ATP => Anteisoheptadecanoyllipoteichoic acid (n=24), linked, D-alanine substituted + 24 AMP + 24 H2O + 24 Diphosphate | cytosol | - | SAW_RS16775 | -
anteisoheptadecanoyl-lipoteichoic acid synthesis (n=24), linked, N-acetylglucosamine substituted | Anteisoheptadecanoyllipoteichoic acid (n=24), linked, unsubstituted + 24 UDP-N-acetyl-alpha-D-glucosamine(2-) <=> Anteisoheptadecanoyllipoteichoic acid (n=24), linked, N-acetyl-D-glucosamine + 24 H+ + 24 UDP | cytosol | 2.7.8.- | SAW_RS14630 | -
isotetradecanoyl-lipoteichoic acid synthesis (n=24), linked, unsubstituted | 24 CDPglycerol + Diglucosyl-1,2 diisotetradecanoylglycerol <=> 24 CMP + 24 H+ + Isotetradecanoyllipoteichoic acid (n=24), linked, unsubstituted | cytosol | 2.7.8.12 | SAW_RS15775 | -
Isotetradecanoyl-lipoteichoic acid synthesis n=24 unlinked D-alanine substituted | 24 D-alanine + 24 ATP + Isotetradecanoyllipoteichoic acid (n=24), linked, unsubstituted => 24 AMP + 24 H2O + Isotetradecanoyllipoteichoic acid (n=24), linked, D-alanine substituted + 24 Diphosphate | cytosol | - | SAW_RS16775 | -
isotetradecanoyl-lipoteichoic acid synthesis (n=24), linked, N-acetylglucosamine substituted | Isotetradecanoyllipoteichoic acid (n=24), linked, unsubstituted + 24 UDP-N-acetyl-alpha-D-glucosamine(2-) <=> 24 H+ + Isotetradecanoyllipoteichoic acid (n=24), linked, N-acetyl-D-glucosamine + 24 UDP | cytosol | 2.7.8.- | SAW_RS14630 | -
isopentadecanoyl-lipoteichoic acid synthesis (n=24), linked, unsubstituted | 24 CDPglycerol + Diglucosyl-1,2 diisopentadecanoylglycerol <=> 24 CMP + 24 H+ + Isopentadecanoyllipoteichoic acid (n=24), linked, unsubstituted | cytosol | 2.7.8.12 | SAW_RS15775 | -
Isopentadecanoyl-lipoteichoic acid synthesis n=24 unlinked D-alanine substituted | 24 D-alanine + 24 ATP + Isopentadecanoyllipoteichoic acid (n=24), linked, unsubstituted => 24 AMP + 24 H2O + Isopentadecanoyllipoteichoic acid (n=24), linked, D-alanine substituted + 24 Diphosphate | cytosol | - | SAW_RS16775 | -
isopentadecanoyl-lipoteichoic acid synthesis (n=24), linked, N-acetylglucosamine substituted | Isopentadecanoyllipoteichoic acid (n=24), linked, unsubstituted + 24 UDP-N-acetyl-alpha-D-glucosamine(2-) <=> 24 H+ + Isopentadecanoyllipoteichoic acid (n=24), linked, N-acetyl-D-glucosamine + 24 UDP | cytosol | 2.7.8.- | SAW_RS14630 | -
isohexadecanoyl-lipoteichoic acid synthesis (n=24), linked, unsubstituted | 24 CDPglycerol + Diglucosyl-1,2 diisohexadecanoylglycerol <=> 24 CMP + 24 H+ + Isohexadecanoyllipoteichoic acid (n=24), linked, unsubstituted | cytosol | 2.7.8.12 | SAW_RS15775 | -
Isohexadecanoyl-lipoteichoic acid synthesis n=24 unlinked D-alanine substituted | 24 D-alanine + 24 ATP + Isohexadecanoyllipoteichoic acid (n=24), linked, unsubstituted => 24 AMP + 24 H2O + Isohexadecanoyllipoteichoic acid (n=24), linked, D-alanine substituted + 24 Diphosphate | cytosol | - | SAW_RS16775 | -
isohexadecanoyl-lipoteichoic acid synthesis (n=24), linked, N-acetylglucosamine substituted | Isohexadecanoyllipoteichoic acid (n=24), linked, unsubstituted + 24 UDP-N-acetyl-alpha-D-glucosamine(2-) <=> 24 H+ + Isohexadecanoyllipoteichoic acid (n=24), linked, N-acetyl-D-glucosamine + 24 UDP | cytosol | 2.7.8.- | SAW_RS14630 | -
UDP-N-acetylenolpyruvoylglucosamine reductase | H+ + NADPH + UDP-N-acetyl-3-O-(1-carboxyvinyl)-D-glucosamine => NADP+ + UDP-N-acetylmuramate | cytosol | 1.1.1.158 | SAW_RS16715 | -
UDP-N-acetylmuramoyl-L-alanine synthetase | L-alanine + ATP + UDP-N-acetylmuramate => ADP + H+ + phosphate + UDP-N-acetylmuramoyl-L-alanine | cytosol | 6.3.2.8 | SAW_RS13230 | -
UDP-N-acetylmuramoyl-L-alanyl-D-glutamate synthetase | ATP + D-Glutamate + UDP-N-acetylmuramoyl-L-alanine => ADP + H+ + phosphate + UDP-N-acetylmuramoyl-L-alanyl-D-glutamate | cytosol | 6.3.2.9 | SAW_RS08770 | -
UDP-N-acetylmuramoyl-L-alanyl-D-glutamyl-meso-2,6-diaminopimelate synthetase | meso-2,6-Diaminoheptanedioate + ATP + UDP-N-acetylmuramoyl-L-alanyl-D-glutamate => ADP + H+ + phosphate + UDP-N-acetylmuramoyl-L-alanyl-D-gamma-glutamyl-meso-2,6-diaminopimelate | cytosol | 6.3.2.13 | - | -
UDP-N-acetylmuramoyl-L-alanyl-D-glutamyl-meso-2,6-diaminopimeloyl-D-alanyl-D-alanine synthetase | D-Alanyl-D-alanine + ATP + UDP-N-acetylmuramoyl-L-alanyl-D-gamma-glutamyl-meso-2,6-diaminopimelate => ADP + H+ + phosphate + UDP-N-acetylmuramoyl-L-alanyl-D-glutamyl-meso-2,6-diaminopimeloyl-D-alanyl-D-alanine | cytosol | 6.3.2.15 | - | -
Undecaprenyl diphosphate synthase | Farnesyl diphosphate + 8 Isopentenyl diphosphate => 8 Diphosphate + Undecaprenyl diphosphate | cytosol | 2.5.1.31 | SAW_RS15785 | -

Subsystem: Cell wall biosynthesis